One subsystem of Lactobacillus buchneri ATCC 11577 (Tjmoutinho/Lactobacillus), a genome-scale metabolic model of Lentilactobacillus buchneri ATCC 11577: 3 reactions and 1 gene.
The model file names no subsystems; reactions are grouped by the subsystem or pathway that their identifiers have in BiGG, VMH, KEGG or MetaCyc, so a group may be only a fragment of its pathway.

- H2O + GTP → Formate + H+ + 7,8-Dihydroneopterin 3'-triphosphate in the cytosol. GTP 7,8-8,9-dihydrolase (EC 3.5.4.16), encoded by 525318_._3_._peg_._2134.
- 1-4-Dihydroxy-2-naphthoate + Farnesylfarnesylgeraniol → CO2 + PPi + 2-Demethylmenaquinol 8 in the cytosol. 1,4-dihydroxy-2-naphthoate octaprenyltransferase (EC 2.5.1.74), no gene assigned.
- S-Adenosyl-L-methionine + 2-Demethylmenaquinol 8 → S-Adenosyl-homocysteine + H+ + Menaquinol 8 in the cytosol. S-adenosylmethione:2-demthylmenaquinole methyltransferase (menaquinone 8) (EC 2.1.1.163), no gene assigned.

Subsystem: superpathway of chorismate metabolism